Fatty acid oxidation in Fusobacterium nucleatum subsp. vincentii 3_1_36A2
Subsystem of AGORA 1.03 Fusobacterium nucleatum subsp. vincentii 3_1_36A2, a genome-scale metabolic model of Fusobacterium nucleatum subsp. vincentii 3_1_36A2. It holds 9 reactions and 5 genes.

1. acetyl-CoA C-acyltransferase (butanoyl-CoA) (r), EC 2.3.1.16, 2.3.1.9
   Acetyl-CoA + Butanoyl-CoA <=> 3-Oxohexanoyl-CoA + CoA  (cytosol)
   Genes: 68766.4.peg.685 or 68766.4.peg.685

2. acetyl-CoA C-acyltransferase (hexanoyl-CoA) (r), EC 2.3.1.9
   Acetyl-CoA + Hexanoyl-CoA (n-C6:0CoA) <=> 3-Oxooctanoyl-CoA + CoA  (cytosol)
   Genes: 68766.4.peg.685

3. acetyl-CoA C-acyltransferase (octanoyl-CoA) (r), EC 2.3.1.16, 2.3.1.9
   Acetyl-CoA + Octanoyl-CoA (n-C8:0CoA) <=> 3-Oxodecanoyl-CoA + CoA  (cytosol)
   Genes: 68766.4.peg.685

4. acetyl-CoA C-acyltransferase (decanoyl-CoA) (r), EC 2.3.1.9
   Acetyl-CoA + Decanoyl-CoA (n-C10:0CoA) <=> 3-Oxododecanoyl-CoA + CoA  (cytosol)
   Genes: 68766.4.peg.685

5. acetyl-CoA C-acyltransferase (dodecanoyl-CoA) (r), EC 2.3.1.16, 2.3.1.9
   Acetyl-CoA + Dodecanoyl-CoA (n-C12:0CoA) <=> 3-Oxotetradecanoyl-CoA + CoA  (cytosol)
   Genes: 68766.4.peg.685

6. acetyl-CoA C-acyltransferase (tetradecanoyl-CoA) (r), EC 2.3.1.155, 2.3.1.16, 2.3.1.9
   Acetyl-CoA + Tetradecanoyl-CoA (n-C14:0CoA) <=> 3-oxopalmitoyl-CoA(4-) + CoA  (cytosol)
   Genes: 68766.4.peg.685

7. Acetyl Coenzyme A Carboxylase, EC 6.4.1.2
   Acetyl-CoA + ATP + Bicarbonate => ADP + H+ + Malonyl-CoA + phosphate  (cytosol)
   Genes: 68766.4.peg.905

8. Malonyl Coenzyme A-Acp Transacylase, EC 2.3.1.-, 2.3.1.0, 2.3.1.39
   acyl carrier protein + Malonyl-CoA <=> CoA + Malonyl-[acyl-carrier protein]  (cytosol)
   Genes: 68766.4.peg.416

9. Acetyl Coenzyme A Acp Transacylase, EC 2.3.1.-, 2.3.1.179, 2.3.1.180
   acyl carrier protein + Acetyl-CoA <=> Acetyl-ACP + CoA  (cytosol)
   Genes: 68766.4.peg.415 and 68766.4.peg.418